# Biosynthesis of cofactors - Leishmania sp. Ghana 2012 LV757
KEGG pathway leis01240
Organism: Leishmania sp. Ghana 2012 LV757 (Eukaryotes > Protists > Euglenozoa > Kinetoplasts)
The steps and any description are KEGG's general ones. This genome's genes are matched to them by orthology.
Class: Pathway map

Adenine ribonucleotide biosynthesis, IMP => ADP,ATP (module M00049, complete in this genome)
1. IMP => N6-(1,2-Dicarboxyethyl)-AMP. GTP + IMP + L-Aspartate <=> GDP + Orthophosphate + N6-(1,2-Dicarboxyethyl)-AMP (R01135, EC 6.3.4.4). Catalysed by adenylosuccinate synthase: GH5_07858 (94183084).
2. N6-(1,2-Dicarboxyethyl)-AMP => AMP. N6-(1,2-Dicarboxyethyl)-AMP <=> Fumarate + AMP (R01083, EC 4.3.2.2). Catalysed by adenylosuccinate lyase: GH5_07669 (94182900).
3. AMP => ADP. ATP + AMP <=> 2 ADP (R00127, EC 2.7.4.3). Catalysed by adenylate kinase: GH5_00142 (94175796), GH5_01757 (94177320), GH5_01758 (94177321), GH5_04462 (94179896), GH5_05827 (94181181), GH5_07720 (94182947); adenylate kinase: GH5_02744 (94178248).
4. ADP => ATP. ATP + NDP <=> ADP + Nucleoside triphosphate (R00331, EC 2.7.4.6). Catalysed by nucleoside-diphosphate kinase: GH5_01188 (94176796), GH5_02014 (94177563), GH5_03273 (94178761), GH5_03274 (94178762).

C1-unit interconversion, eukaryotes (module M00141, complete in this genome)
1. Tetrahydrofolate => 5,10-Methylenetetrahydrofolate. 5,10-Methylenetetrahydrofolate + Glycine + H2O <=> Tetrahydrofolate + L-Serine (R00945, EC 2.1.2.1). Catalysed by glycine hydroxymethyltransferase: GH5_04125 (94179576), GH5_05655 (94181013).
2. 5,10-Methylenetetrahydrofolate <=> 5,10-Methenyltetrahydrofolate. 5,10-Methylenetetrahydrofolate + NADP+ <=> 5,10-Methenyltetrahydrofolate + NADPH (R01220, EC 1.5.1.5). Catalysed by methylenetetrahydrofolate dehydrogenase (NADP+) / methenyltetrahydrofolate cyclohydrolase / formyltetrahydrofolate synthetase: GH5_02817 (94178318).
3. 5,10-Methenyltetrahydrofolate <=> 10-Formyltetrahydrofolate. 5,10-Methenyltetrahydrofolate + H2O <=> 10-Formyltetrahydrofolate + H+ (R01655, EC 3.5.4.9). Catalysed by methylenetetrahydrofolate dehydrogenase (NADP+) / methenyltetrahydrofolate cyclohydrolase / formyltetrahydrofolate synthetase: GH5_02817.
4. 10-Formyltetrahydrofolate => Tetrahydrofolate. Tetrahydrofolate + Formate + ATP <=> ADP + Orthophosphate + 10-Formyltetrahydrofolate (R00943, EC 6.3.4.3). Catalysed by methylenetetrahydrofolate dehydrogenase (NADP+) / methenyltetrahydrofolate cyclohydrolase / formyltetrahydrofolate synthetase: GH5_02817.

Lipoic acid biosynthesis, plants and bacteria, octanoyl-ACP => dihydrolipoyl-E2/H (module M00881, complete in this genome)
1. Octanoyl-[acp] => [Lipoyl-carrier protein E2]-N6-octanoyl-L-lysine. Octanoyl-[acp] + Lipoyl-carrier protein E2 <=> [Lipoyl-carrier protein E2]-N6-octanoyl-L-lysine + Acyl-carrier protein (R12427, EC 2.3.1.181). Catalysed by lipoyl(octanoyl) transferase: GH5_00336 (94175983).
2. [Lipoyl-carrier protein E2]-N6-octanoyl-L-lysine => Enzyme N6-(dihydrolipoyl)lysine. [Lipoyl-carrier protein E2]-N6-octanoyl-L-lysine + [Fe-S] cluster scaffold protein carrying a [4Fe-4S]2+ cluster + 2 S-Adenosyl-L-methionine + 2 Reduced [2Fe-2S] ferredoxin + 8 H+ <=> Enzyme N6-(dihydrolipoyl)lysine + [Fe-S] cluster scaffold protein + 2 Hydrogen sulfide + 4 Fe2+ + 2 L-Methionine + 2 5'-Deoxyadenosine + 2 Oxidized [2Fe-2S] ferredoxin (R12423, EC 2.8.1.8). Catalysed by lipoyl synthase: GH5_07376 (94182631).
3. From the substrate of step 1: Octanoyl-[acp] => [Glycine cleavage system H]-N6-octanoyl-L-lysine. Octanoyl-[acp] + Glycine cleavage system H <=> [Glycine cleavage system H]-N6-octanoyl-L-lysine + Acyl-carrier protein (R12428, EC 2.3.1.181). Catalysed by lipoyl(octanoyl) transferase: GH5_00336.
4. [Glycine cleavage system H]-N6-octanoyl-L-lysine => Dihydrolipoylprotein. [Glycine cleavage system H]-N6-octanoyl-L-lysine + [Fe-S] cluster scaffold protein carrying a [4Fe-4S]2+ cluster + 2 S-Adenosyl-L-methionine + 2 Reduced [2Fe-2S] ferredoxin + 8 H+ <=> Dihydrolipoylprotein + [Fe-S] cluster scaffold protein + 2 Hydrogen sulfide + 4 Fe2+ + 2 L-Methionine + 2 5'-Deoxyadenosine + 2 Oxidized [2Fe-2S] ferredoxin (R12424, EC 2.8.1.8). Catalysed by lipoyl synthase: GH5_07376.

Pyrimidine ribonucleotide biosynthesis, UMP => UDP/UTP,CDP/CTP (module M00052, partly present)
1. UMP <=> UDP. Reaction R00158. No gene is listed for this step.
2. UDP <=> UTP. ATP + UDP <=> ADP + UTP (R00156, EC 2.7.4.6). Catalysed by nucleoside-diphosphate kinase: GH5_01188, GH5_02014, GH5_03273, GH5_03274.
3. UTP => CTP. ATP + UTP + Ammonia <=> ADP + Orthophosphate + CTP (R00571, EC 6.3.4.2). Catalysed by CTP synthase: GH5_05970 (94181317). Alternatively: ATP + UTP + L-Glutamine + H2O <=> ADP + Orthophosphate + CTP + L-Glutamate (R00573, EC 6.3.4.2). Catalysed by CTP synthase: GH5_05970.
4. CTP <=> CDP. ATP + CDP <=> ADP + CTP (R00570, EC 2.7.4.6). Catalysed by nucleoside-diphosphate kinase: GH5_01188, GH5_02014, GH5_03273, GH5_03274.

Coenzyme A biosynthesis, pantothenate => CoA (module M00120, partly present)
1. Pantothenate => D-4'-Phosphopantothenate. ATP + Pantothenate <=> ADP + D-4'-Phosphopantothenate (R03018, EC 2.7.1.33). Catalysed by type II pantothenate kinase: GH5_03874 (94179331).
2. D-4'-Phosphopantothenate => (R)-4'-Phosphopantothenoyl-L-cysteine. ATP + D-4'-Phosphopantothenate + L-Cysteine <=> AMP + Diphosphate + (R)-4'-Phosphopantothenoyl-L-cysteine (R04230, EC 6.3.2.51). Catalysed by phosphopantothenate---cysteine ligase (ATP): GH5_04412 (94179849).
3. (R)-4'-Phosphopantothenoyl-L-cysteine => Pantetheine 4'-phosphate. (R)-4'-Phosphopantothenoyl-L-cysteine <=> Pantetheine 4'-phosphate + CO2 (R03269, EC 4.1.1.36). Catalysed by phosphopantothenoylcysteine decarboxylase: GH5_02712 (94178216).
4. Pantetheine 4'-phosphate => Dephospho-CoA. Reaction R03035. No gene is listed for this step.
5. Dephospho-CoA => CoA. ATP + Dephospho-CoA <=> ADP + CoA (R00130, EC 2.7.1.24). Catalysed by dephospho-CoA kinase: GH5_03546 (94179023).

Glutathione biosynthesis, glutamate => glutathione (module M00118, partly present)
1. L-Glutamate => gamma-L-Glutamyl-L-cysteine. ATP + L-Glutamate + L-Cysteine <=> ADP + Orthophosphate + gamma-L-Glutamyl-L-cysteine (R00894, EC 6.3.2.2). Catalysed by glutamate---cysteine ligase catalytic subunit: GH5_07182 (94182444).
2. gamma-L-Glutamyl-L-cysteine => Glutathione. ATP + gamma-L-Glutamyl-L-cysteine + Glycine <=> ADP + Orthophosphate + Glutathione (R00497, EC 6.3.2.3). Catalysed by glutathione synthase: GH5_05610 (94180973).

Further reactions
- L-Glutamate => L-Glutamyl-tRNA(Glu). tRNA(Glu) + L-Glutamate + ATP <=> L-Glutamyl-tRNA(Glu) + Diphosphate + AMP (R05578, EC 6.1.1.17). Catalysed by glutamyl-tRNA synthetase: GH5_02894 (94178395).
- Coproporphyrinogen III => Protoporphyrinogen IX. Coproporphyrinogen III + Oxygen <=> Protoporphyrinogen IX + 2 CO2 + 2 H2O (R03220, EC 1.3.3.3). Catalysed by coproporphyrinogen III oxidase: GH5_08179 (94183391).
- Protoporphyrinogen IX => Protoporphyrin. Protoporphyrinogen IX + 3 Quinone <=> Protoporphyrin + 3 Hydroquinone (R09489, EC 1.3.5.3). Catalysed by menaquinone-dependent protoporphyrinogen oxidase: GH5_08181 (94183393).
- Protoporphyrin => Heme. Protoporphyrin + Fe2+ <=> Heme + 2 H+ (R00310, EC 4.98.1.1). Catalysed by protoporphyrin/coproporphyrin ferrochelatase: GH5_06869 (94182149).
- Malonyl-[acp] methyl ester => 3-Ketoglutaryl-[acp] methyl ester. Malonyl-[acp] methyl ester + Malonyl-[acyl-carrier protein] <=> 3-Ketoglutaryl-[acp] methyl ester + CO2 + Acyl-carrier protein (R10115, EC 2.3.1.179). Catalysed by 3-oxoacyl-[acyl-carrier-protein] synthase II: GH5_02490 (94178000).
- 3-Ketoglutaryl-[acp] methyl ester => 3-Hydroxyglutaryl-[acp] methyl ester. 3-Ketoglutaryl-[acp] methyl ester + NADPH + H+ <=> 3-Hydroxyglutaryl-[acp] methyl ester + NADP+ (R10116, EC 1.1.1.100). Catalysed by 3-oxoacyl-[acyl-carrier protein] reductase: GH5_04732 (94180154).
- Glutaryl-[acp] methyl ester => 3-Ketopimeloyl-[acp] methyl ester. Glutaryl-[acp] methyl ester + Malonyl-[acyl-carrier protein] <=> 3-Ketopimeloyl-[acp] methyl ester + CO2 + Acyl-carrier protein (R10119, EC 2.3.1.179). Catalysed by 3-oxoacyl-[acyl-carrier-protein] synthase II: GH5_02490.
- 3-Ketopimeloyl-[acp] methyl ester => 3-Hydroxypimeloyl-[acp] methyl ester. 3-Ketopimeloyl-[acp] methyl ester + NADPH + H+ <=> 3-Hydroxypimeloyl-[acp] methyl ester + NADP+ (R10120, EC 1.1.1.100). Catalysed by 3-oxoacyl-[acyl-carrier protein] reductase: GH5_04732.
- Riboflavin => FMN. ATP + Riboflavin <=> ADP + FMN (R00549, EC 2.7.1.26). Catalysed by riboflavin kinase: GH5_01103 (94176718).
- FMN => FAD. ATP + FMN <=> Diphosphate + FAD (R00161, EC 2.7.7.2). Catalysed by FAD synthetase: GH5_03887 (94179344).
- 2-Methoxy-6-all-trans-polyprenyl-1,4-benzoquinol => 5-Methoxy-2-methyl-3-(all-trans-polyprenyl)benzene-1,4-diol. S-Adenosyl-L-methionine + 2-Methoxy-6-all-trans-polyprenyl-1,4-benzoquinol <=> S-Adenosyl-L-homocysteine + 5-Methoxy-2-methyl-3-(all-trans-polyprenyl)benzene-1,4-diol (R09737, EC 2.1.1.201). Catalysed by 2-methoxy-6-polyprenyl-1,4-benzoquinol methylase: GH5_00582 (94176221).
- Coproporphyrin III => Fe-coproporphyrin III. Fe-coproporphyrin III + 2 H+ <=> Coproporphyrin III + Fe2+ (R11329, EC 4.99.1.9). Catalysed by protoporphyrin/coproporphyrin ferrochelatase: GH5_06869.
- 3-Hydroxy-L-kynurenine => 3-Hydroxyanthranilate. 3-Hydroxy-L-kynurenine + H2O <=> 3-Hydroxyanthranilate + L-Alanine (R02668, EC 3.7.1.3). Catalysed by kynureninase: GH5_05249 (94180631).
- Nicotinate D-ribonucleotide => Deamino-NAD+. ATP + Nicotinate D-ribonucleotide <=> Diphosphate + Deamino-NAD+ (R03005, EC 2.7.7.1, 2.7.7.18). Catalysed by nicotinamide mononucleotide adenylyltransferase: GH5_06852 (94182133).
- Deamino-NAD+ => NAD+. ATP + Deamino-NAD+ + L-Glutamine + H2O <=> AMP + Diphosphate + NAD+ + L-Glutamate (R00257, EC 6.3.5.1). Catalysed by NAD+ synthase (glutamine-hydrolysing): GH5_03134 (94178626).
- 3-Methoxy-4-hydroxy-5-polyprenylbenzoate => 2-Polyprenyl-6-methoxyphenol. 3-Methoxy-4-hydroxy-5-polyprenylbenzoate <=> 2-Polyprenyl-6-methoxyphenol + CO2 (R08772, EC 4.1.1.130). Catalysed by 4-hydroxy-3-methoxy-5-polyprenylbenzoate decarboxylase: GH5_07327 (94182583).
- 2-Polyprenyl-3-methyl-6-methoxy-1,4-benzoquinone => 2-Polyprenyl-3-methyl-5-hydroxy-6-methoxy-1,4-benzoquinone. 2-Polyprenyl-3-methyl-6-methoxy-1,4-benzoquinone + NADH + Oxygen <=> 2-Polyprenyl-3-methyl-5-hydroxy-6-methoxy-1,4-benzoquinone + NAD+ + H2O (R13408, EC 1.14.13.253). Catalysed by 3-demethoxyubiquinone 3-hydroxylase (NADH): GH5_03806 (94179267).
- D-Fructose 6-phosphate => D-Mannose 6-phosphate. D-Mannose 6-phosphate <=> D-Fructose 6-phosphate (R00772, EC 5.3.1.8). Catalysed by mannose-6-phosphate isomerase: GH5_03124 (94178616).
- D-Mannose 6-phosphate <=> D-Mannose 1-phosphate (R01818, EC 5.4.2.8). Catalysed by phosphomannomutase: GH5_00207 (94175858).
- D-Mannose 1-phosphate => GDP-mannose. GTP + D-Mannose 1-phosphate <=> Diphosphate + GDP-mannose (R00885, EC 2.7.7.13). Catalysed by mannose-1-phosphate guanylyltransferase: GH5_05323 (94180701).
- Dihydropteroate => Dihydrofolate. ATP + Dihydropteroate + L-Glutamate <=> ADP + Orthophosphate + Dihydrofolate (R02237, EC 6.3.2.17). Catalysed by folylpolyglutamate synthase: GH5_00282 (94175931).
- Dihydrofolate <=> Tetrahydrofolate. Tetrahydrofolate + NAD+ <=> Dihydrofolate + NADH + H+ (R00936, EC 1.5.1.3). Catalysed by dihydrofolate reductase / thymidylate synthase: GH5_08135 (94183348).
- Dihydrofolate <=> Tetrahydrofolate. Tetrahydrofolate + NADP+ <=> Dihydrofolate + NADPH + H+ (R00939, EC 1.5.1.3). Catalysed by dihydrofolate reductase / thymidylate synthase: GH5_08135.
- D-Glucose 1-phosphate => UDP-glucose. UTP + D-Glucose 1-phosphate <=> Diphosphate + UDP-glucose (R00289, EC 2.7.7.9). Catalysed by UTP--glucose-1-phosphate uridylyltransferase: GH5_07115 (94182379).
- L-Gulono-1,4-lactone => Ascorbate. L-Gulono-1,4-lactone + Oxygen <=> Ascorbate + Hydrogen peroxide (R10053, EC 1.1.3.8). Catalysed by L-gulonolactone oxidase: GH5_06854 (94182135).
- Carbamoyl phosphate => N-Carbamoyl-L-aspartate. Carbamoyl phosphate + L-Aspartate <=> Orthophosphate + N-Carbamoyl-L-aspartate (R01397, EC 2.1.3.2). Catalysed by aspartate carbamoyltransferase catalytic subunit: GH5_06142 (94181476).
- N-Carbamoyl-L-aspartate => (S)-Dihydroorotate. (S)-Dihydroorotate + H2O <=> N-Carbamoyl-L-aspartate (R01993, EC 3.5.2.3). Catalysed by dihydroorotase: GH5_06146 (94181479).
- (S)-Dihydroorotate => Orotate. (S)-Dihydroorotate + Fumarate <=> Orotate + Succinate (R01867, EC 1.3.98.1). Catalysed by dihydroorotate dehydrogenase (fumarate): GH5_06141 (94181475).
- Orotate + 5-Phospho-alpha-D-ribose 1-diphosphate => Orotidine 5'-phosphate. Orotidine 5'-phosphate + Diphosphate <=> Orotate + 5-Phospho-alpha-D-ribose 1-diphosphate (R01870, EC 2.4.2.10). Catalysed by uridine monophosphate synthetase: GH5_06143 (94181477).
- Orotidine 5'-phosphate => UMP. Orotidine 5'-phosphate <=> UMP + CO2 (R00965, EC 4.1.1.23). Catalysed by uridine monophosphate synthetase: GH5_06143.
- L-Valine <=> 3-Methyl-2-oxobutanoic acid. L-Valine + 2-Oxoglutarate <=> 3-Methyl-2-oxobutanoic acid + L-Glutamate (R01214, EC 2.6.1.42). Catalysed by branched-chain amino acid aminotransferase: GH5_04684 (94180108).
- 3-Aminopropanal => beta-Alanine. 3-Aminopropanal + NAD+ + H2O <=> beta-Alanine + NADH + H+ (R00904, EC 1.2.1.3). Catalysed by aldehyde dehydrogenase (NAD+): GH5_04328 (94179769).
- 7,8-Dihydroneopterin 3'-triphosphate => 7,8-Dihydroneopterin. 7,8-Dihydroneopterin 3'-triphosphate + 3 H2O <=> 7,8-Dihydroneopterin + 3 Orthophosphate (R04620, EC 3.1.3.1). Catalysed by alkaline phosphatase D: GH5_07120 (94182384).
- Vitamin K1 epoxide => Phylloquinone. Phylloquinone + Oxidized dithiothreitol + H2O <=> Vitamin K1 epoxide + Dithiothreitol (R03511, EC 1.17.4.4). Catalysed by vitamin-K-epoxide reductase (warfarin-sensitive): GH5_04700 (94180124).
- Heme => Heme O. Heme + H2O + trans,trans-Farnesyl diphosphate <=> Heme O + Diphosphate (R07411, EC 2.5.1.141). Catalysed by heme o synthase: GH5_05508 (94180879).
- Heme O => Heme A. Heme O + H2O + 2 Acceptor <=> Heme A + 2 Reduced acceptor (R07412, EC 1.17.99.9). Catalysed by heme a synthase: GH5_04167 (94179616).
- 2,3-Epoxymenaquinone => Menaquinone. 2,3-Epoxymenaquinone + Dithiothreitol <=> Menaquinone + Oxidized dithiothreitol + H2O (R09992, EC 1.17.4.4). Catalysed by vitamin-K-epoxide reductase (warfarin-sensitive): GH5_04700.
- NAD+ => NADP+. ATP + NAD+ <=> ADP + NADP+ (R00104, EC 2.7.1.23). Catalysed by NAD+ kinase: GH5_08087 (94183302).
- Dihydrofolate <=> Folate. Dihydrofolate + NAD+ <=> Folate + NADH + H+ (R02235, EC 1.5.1.3). Catalysed by dihydrofolate reductase / thymidylate synthase: GH5_08135.
- Folate => Tetrahydrofolate. Tetrahydrofolate + 2 NAD+ <=> Folate + 2 NADH + 2 H+ (R00937, EC 1.5.1.3). Catalysed by dihydrofolate reductase / thymidylate synthase: GH5_08135.
- Tetrahydrofolate <=> THF-L-glutamate. ATP + Tetrahydrofolate + L-Glutamate <=> ADP + Orthophosphate + THF-L-glutamate (R00942, EC 6.3.2.17). Catalysed by folylpolyglutamate synthase: GH5_00282.
- Folate => Tetrahydrofolate. Tetrahydrofolate + 2 NADP+ <=> Folate + 2 NADPH + 2 H+ (R00940, EC 1.5.1.3). Catalysed by dihydrofolate reductase / thymidylate synthase: GH5_08135.
- Dihydrofolate <=> Folate. Dihydrofolate + NADP+ <=> Folate + NADPH + H+ (R02236, EC 1.5.1.3). Catalysed by dihydrofolate reductase / thymidylate synthase: GH5_08135.
- Enzyme N6-(dihydrolipoyl)lysine <=> Enzyme N6-(lipoyl)lysine. Enzyme N6-(dihydrolipoyl)lysine + NAD+ <=> Enzyme N6-(lipoyl)lysine + NADH + H+ (R07618, EC 1.8.1.4). Catalysed by dihydrolipoyl dehydrogenase: GH5_01626 (94177205), GH5_01643 (94177220), GH5_01656 (94177232), GH5_03317 (94178805), GH5_03755 (94179218).
- Pyridoxal <=> Pyridoxal phosphate. ATP + Pyridoxal <=> ADP + Pyridoxal phosphate (R00174, EC 2.7.1.35). Catalysed by pyridoxine kinase: GH5_02688 (94178193).
- L-Methionine => S-Adenosyl-L-methionine. Orthophosphate + Diphosphate + S-Adenosyl-L-methionine <=> ATP + L-Methionine + H2O (R00177, EC 2.5.1.6). Catalysed by S-adenosylmethionine synthetase: GH5_02924 (94178423).
- Nicotinate => Nicotinate D-ribonucleotide. Nicotinate D-ribonucleotide + Diphosphate + ADP + Orthophosphate <=> Nicotinate + 5-Phospho-alpha-D-ribose 1-diphosphate + ATP + H2O + H+ (R01724, EC 6.3.4.21). Catalysed by nicotinate phosphoribosyltransferase: GH5_02295 (94177816).
- Pyridoxine <=> Pyridoxine phosphate. ATP + Pyridoxine <=> ADP + Pyridoxine phosphate (R01909, EC 2.7.1.35). Catalysed by pyridoxine kinase: GH5_02688.
- L-Cysteine => [Enzyme]-S-sulfanylcysteine. [Enzyme]-cysteine + L-Cysteine <=> [Enzyme]-S-sulfanylcysteine + L-Alanine (R07460, EC 2.8.1.7). Catalysed by cysteine desulfurase: GH5_04578 (94180007).
- Octanoic acid => [Lipoyl-carrier protein E2]-N6-octanoyl-L-lysine. ATP + Octanoic acid + Lipoyl-carrier protein E2 <=> [Lipoyl-carrier protein E2]-N6-octanoyl-L-lysine + AMP + Diphosphate (R12429, EC 6.3.1.20). Catalysed by lipoate---protein ligase: GH5_06547 (94181844).
- THF-polyglutamate <=> THF-polyglutamate. ATP + THF-polyglutamate(n) + L-Glutamate <=> ADP + Orthophosphate + THF-polyglutamate(n+1) (R04241, EC 6.3.2.17). Catalysed by folylpolyglutamate synthase: GH5_00282.

Modules complete in this genome
- Adenine ribonucleotide biosynthesis, IMP => ADP,ATP (M00049)
- C1-unit interconversion, eukaryotes (M00141)
- Lipoic acid biosynthesis, plants and bacteria, octanoyl-ACP => dihydrolipoyl-E2/H (M00881)
